Drug metabolism in Enterococcus faecium S658 3
Subsystem of AGORA2 Enterococcus faecium S658 3, a genome-scale metabolic model of Enterococcus faecium S658 3, version 2.01. It holds 4 reactions and 2 genes.

reaction | equation | compartment | EC | gene rule | PMID
Chloramphenicol Microbiota nitroreduction | Chloramphenicol + proton + Nicotinamide adenine dinucleotide phosphate - reduced <-> Water + Nicotinamide adenine dinucleotide phosphate + Nitrosochloramphenicol | cytosol | - | 1157451.3.2335.peg | -
Clonazepam Microbiota nitroreduction | Clonazepam + 3 proton + 3 Nicotinamide adenine dinucleotide phosphate - reduced <-> 7-Aminoclonazepam + 2 Water + 3 Nicotinamide adenine dinucleotide phosphate | cytosol | - | 1157451.3.2335.peg | -
Cytidine Deaminase (Gemcitabine) | Gemcitabine + Water + proton -> 2,2-Difluorodeoxyuridine + Ammonium | cytosol | - | 1157451.3.49.peg | -
Nitrazepam Microbiota nitroreduction | 3 proton + 3 Nicotinamide adenine dinucleotide phosphate - reduced + Nitrazepam, Benzalin, Neozepam <-> 7-Amino Nitrozepam + 2 Water + 3 Nicotinamide adenine dinucleotide phosphate | cytosol | - | 1157451.3.2335.peg | -

Genes: 1157451.3.2335.peg, 1157451.3.49.peg